dTDP-4-O-demethyl-beta-L-noviose biosynthesis in Anaerobutyricum hallii DSM 3353
Subsystem of Generated by homology with MetaCyc database (JunGeng/Microbiota-D3), a genome-scale metabolic model of Anaerobutyricum hallii DSM 3353. It holds 3 reactions and 3 genes.

- alpha-D-glucopyranose 1-phosphate + H+ + dTTP => dTDP-alpha-D-glucose + diphosphate in the system. glucose-1-phosphate thymidylyltransferase;dTDP-glucose pyrophosphorylase (EC 2.7.7.24), encoded by rfbA or rfbA. Rhea 15228; KEGG R02328.
- dTDP-alpha-D-glucose => dTDP-4-dehydro-6-deoxy-alpha-D-glucopyranose + H2O in the system. dTDP-glucose 4,6-dehydratase;dTDP-D-glucose 4,6-dehydratase;dTDP-glucose-4,6-dehydratase (EC 4.2.1.46), encoded by rfbB. Rhea 17221; KEGG R06513.
- dTDP-4-dehydro-6-deoxy-alpha-D-glucopyranose => dTDP-4-dehydro-beta-L-rhamnose in the system. dTDP-4-dehydro-6-deoxy-alpha-D-glucose 3,5-epimerase;dTDP-4-dehydrorhamnose 3,5-epimerase;dTDP-4-keto-6-deoxyglucose 3,5-epimerase;dTDP-4-dehydro-6-deoxy-glucose-3,5-epimerase;dTDP-alpha-L-rhamnose synthase (EC 5.1.3.13), encoded by rfbC. Rhea 16969; KEGG R06514.